A KEGG organism pathway
Organism: Alteromonas sp. I4 (Prokaryotes > Bacteria > other Gammaproteobacteria > Alteromonas)
Derived from the reference map by orthology, which does not show that the pathway is active here.
Only part of this genome's gene assignments is listed here.

## Reactions
  L-Tyrosine => L-Tyrosyl-tRNA(Tyr). ATP + L-Tyrosine + tRNA(Tyr) <=> AMP + Diphosphate + L-Tyrosyl-tRNA(Tyr) (R02918, EC 6.1.1.1). Catalysed by tyrosyl-tRNA synthetase: tyrS (AltI4_09540).
  L-Alanine => L-Alanyl-tRNA. ATP + L-Alanine + tRNA(Ala) <=> AMP + Diphosphate + L-Alanyl-tRNA (R03038, EC 6.1.1.7). Catalysed by alanyl-tRNA synthetase: alaS (AltI4_29660).
  L-Arginine => L-Arginyl-tRNA(Arg). ATP + L-Arginine + tRNA(Arg) <=> AMP + Diphosphate + L-Arginyl-tRNA(Arg) (R03646, EC 6.1.1.19). Catalysed by arginyl-tRNA synthetase: argS (AltI4_29180).
  L-Asparagine => L-Asparaginyl-tRNA(Asn). ATP + L-Asparagine + tRNA(Asn) <=> AMP + Diphosphate + L-Asparaginyl-tRNA(Asn) (R03648, EC 6.1.1.22). Catalysed by asparaginyl-tRNA synthetase: asnS (AltI4_13820).
  L-Cysteine => L-Cysteinyl-tRNA(Cys). ATP + L-Cysteine + tRNA(Cys) <=> AMP + Diphosphate + L-Cysteinyl-tRNA(Cys) (R03650, EC 6.1.1.16). Catalysed by cysteinyl-tRNA synthetase: cysS (AltI4_16670).
  L-Glutamine => Glutaminyl-tRNA. ATP + L-Glutamine + tRNA(Gln) <=> AMP + Diphosphate + Glutaminyl-tRNA (R03652, EC 6.1.1.18). Catalysed by glutaminyl-tRNA synthetase: glnS (AltI4_20380).
  Glycine => Glycyl-tRNA(Gly). ATP + Glycine + tRNA(Gly) <=> AMP + Diphosphate + Glycyl-tRNA(Gly) (R03654, EC 6.1.1.14). Catalysed by glycyl-tRNA synthetase alpha chain: glyQ (AltI4_00080); glycyl-tRNA synthetase beta chain: glyS (AltI4_00070).
  L-Histidine => L-Histidyl-tRNA(His). ATP + L-Histidine + tRNA(His) <=> AMP + Diphosphate + L-Histidyl-tRNA(His) (R03655, EC 6.1.1.21). Catalysed by histidyl-tRNA synthetase: hisS (AltI4_12030).
  L-Isoleucine => L-Isoleucyl-tRNA(Ile). ATP + L-Isoleucine + tRNA(Ile) <=> AMP + Diphosphate + L-Isoleucyl-tRNA(Ile) (R03656, EC 6.1.1.5). Catalysed by isoleucyl-tRNA synthetase: ileS (AltI4_12410).
  L-Leucine => L-Leucyl-tRNA. ATP + L-Leucine + tRNA(Leu) <=> AMP + Diphosphate + L-Leucyl-tRNA (R03657, EC 6.1.1.4). Catalysed by leucyl-tRNA synthetase: leuS (AltI4_19670).
  L-Lysine => L-Lysyl-tRNA. ATP + L-Lysine + tRNA(Lys) <=> AMP + Diphosphate + L-Lysyl-tRNA (R03658, EC 6.1.1.6). Catalysed by lysyl-tRNA synthetase, class II: lysS (AltI4_29150).
  L-Methionine => L-Methionyl-tRNA. ATP + L-Methionine + tRNA(Met) <=> AMP + Diphosphate + L-Methionyl-tRNA (R03659, EC 6.1.1.10). Catalysed by methionyl-tRNA synthetase: metG (AltI4_16800).
  L-Methionyl-tRNA + 10-Formyltetrahydrofolate <=> Tetrahydrofolate + N-Formylmethionyl-tRNA (R03940, EC 2.1.2.9). Catalysed by methionyl-tRNA formyltransferase: fmt (AltI4_00260).
  L-Phenylalanine => L-Phenylalanyl-tRNA(Phe). ATP + L-Phenylalanine + tRNA(Phe) <=> AMP + Diphosphate + L-Phenylalanyl-tRNA(Phe) (R03660, EC 6.1.1.20). Catalysed by phenylalanyl-tRNA synthetase alpha chain: pheS (AltI4_25690); phenylalanyl-tRNA synthetase beta chain: pheT (AltI4_25680).
  L-Proline => L-Prolyl-tRNA(Pro). ATP + L-Proline + tRNA(Pro) <=> AMP + Diphosphate + L-Prolyl-tRNA(Pro) (R03661, EC 6.1.1.15). Catalysed by prolyl-tRNA synthetase: proS (AltI4_12160).
  L-Serine => L-Seryl-tRNA(Ser). ATP + L-Serine + tRNA(Ser) <=> AMP + Diphosphate + L-Seryl-tRNA(Ser) (R03662, EC 6.1.1.11). Catalysed by seryl-tRNA synthetase: serS (AltI4_22620).
  L-Threonine => L-Threonyl-tRNA(Thr). ATP + L-Threonine + tRNA(Thr) <=> AMP + Diphosphate + L-Threonyl-tRNA(Thr) (R03663, EC 6.1.1.3). Catalysed by threonyl-tRNA synthetase: thrS (AltI4_25790).
  L-Tryptophan => L-Tryptophanyl-tRNA(Trp). ATP + L-Tryptophan + tRNA(Trp) <=> AMP + Diphosphate + L-Tryptophanyl-tRNA(Trp) (R03664, EC 6.1.1.2). Catalysed by tryptophanyl-tRNA synthetase: trpS-2 (AltI4_03430).
  L-Valine => L-Valyl-tRNA(Val). ATP + L-Valine + tRNA(Val) <=> AMP + Diphosphate + L-Valyl-tRNA(Val) (R03665, EC 6.1.1.9). Catalysed by valyl-tRNA synthetase: valS (AltI4_08810).
  L-Aspartate => L-Aspartyl-tRNA(Asp). tRNA(Asp) + L-Aspartate + ATP <=> L-Aspartyl-tRNA(Asp) + Diphosphate + AMP (R05577, EC 6.1.1.12). Catalysed by aspartyl-tRNA synthetase: aspS (AltI4_27830).
  L-Glutamate => L-Glutamyl-tRNA(Glu). tRNA(Glu) + L-Glutamate + ATP <=> L-Glutamyl-tRNA(Glu) + Diphosphate + AMP (R05578, EC 6.1.1.17). Catalysed by glutamyl-tRNA synthetase: gltX (AltI4_14080).
  L-Serine => L-Seryl-tRNA(Sec). ATP + L-Serine + tRNA(Sec) <=> AMP + Diphosphate + L-Seryl-tRNA(Sec) (R08218, EC 6.1.1.11). Catalysed by seryl-tRNA synthetase: serS.

## Other genes on the map
  AltI4_t00100: tRNA-Ile [K14227]
  AltI4_t00120: tRNA-Ile [K14227]
  AltI4_t00050: tRNA-Tyr [K14236]

The pathway described above: Aminoacyl-tRNA biosynthesis - Alteromonas sp. I4
KEGG pathway alto00970
Class: Genetic Information Processing > Translation
